Lactobacillus plantarum strain B21 (Tjmoutinho/Lactobacillus): Glycolysis / Gluconeogenesis
Organism: Lactiplantibacillus plantarum
22 reactions and 42 genes.
The model file names no subsystems; reactions are grouped by the subsystem or pathway that their identifiers have in BiGG, VMH, KEGG or MetaCyc, so a group may be only a fragment of its pathway.

reaction | equation | compartment | EC | gene rule | PMID
ATP:oxaloacetate carboxy-lyase (transphosphorylating;phosphoenolpyruvate-forming) | ATP + Oxaloacetate -> ADP + CO2 + Phosphoenolpyruvate | cytosol | 4.1.1.49 | 1590_._144_._peg_._2943 | -
ITP:oxaloacetate carboxy-lyase (adding ITP; phosphoenolpyruvate-forming) | Oxaloacetate + ITP <-> CO2 + Phosphoenolpyruvate + IDP | cytosol | 4.1.1.32 | 1590_._144_._peg_._1388 | -
ATP:pyruvate 2-O-phosphotransferase | ATP + Pyruvate <-> ADP + Phosphoenolpyruvate + H+ | cytosol | 2.7.1.40 | 1590_._144_._peg_._1634 | -
2-phospho-D-glycerate hydro-lyase (phosphoenolpyruvate-forming) | 2-Phospho-D-glycerate <-> H2O + Phosphoenolpyruvate | cytosol | 4.2.1.11 | 1590_._144_._peg_._1654 or 1590_._144_._peg_._663 | -
Salicin 6-phosphate glucohydrolase | H2O + Salicin-6P -> beta-D-Glucose 6-phosphate + Saligenin | cytosol | 3.2.1.86 | (1590_._144_._peg_._1198 or 1590_._144_._peg_._2420 or 1590_._144_._peg_._2421 or 1590_._144_._peg_._2614 or 1590_._144_._peg_._2715 or 1590_._144_._peg_._3027 or 1590_._144_._peg_._3039 or 1590_._144_._peg_._3040 or 1590_._144_._peg_._411) or (1590_._144_._peg_._1198 or 1590_._144_._peg_._2420 or 1590_._144_._peg_._2421 or 1590_._144_._peg_._2614 or 1590_._144_._peg_._2715 or 1590_._144_._peg_._3027 or 1590_._144_._peg_._3039 or 1590_._144_._peg_._3040 or 1590_._144_._peg_._411) | -
beta-D-Glucose 6-phosphate ketol-isomerase | beta-D-Glucose 6-phosphate <-> D-fructose-6-phosphate | cytosol | 5.3.1.9 | 1590_._144_._peg_._2196 | -
ATP:beta-D-glucose 6-phosphotransferase | ATP + beta-D-Glucose <-> ADP + H+ + beta-D-Glucose 6-phosphate | cytosol | 2.7.1.1, 2.7.1.2 | 1590_._144_._peg_._1351 | -
alpha-D-Glucose 6-phosphate ketol-isomerase | D-glucose-6-phosphate <-> beta-D-Glucose 6-phosphate | cytosol | 5.1.3.15, 5.3.1.9 | 1590_._144_._peg_._2196 | -
D-Glyceraldehyde-3-phosphate:NAD+ oxidoreductase(phosphorylating) | NAD + Phosphate + Glyceraldehyde3-phosphate <-> NADH + H+ + 1,3-Bisphospho-D-glycerate | cytosol | 1.2.1.12, 1.2.1.59 | 1590_._144_._peg_._660 | -
ATP:3-phospho-D-glycerate 1-phosphotransferase | ATP + 3-Phosphoglycerate <-> ADP + 1,3-Bisphospho-D-glycerate | cytosol | 2.7.2.3 | 1590_._144_._peg_._661 | -
GTP:oxaloacetate carboxy-lyase (adding GTP;phosphoenolpyruvate-forming) | Oxaloacetate + GTP -> CO2 + GDP + Phosphoenolpyruvate | cytosol | 4.1.1.32 | 1590_._144_._peg_._1388 | -
(S)-Lactate:NAD+ oxidoreductase | NAD + L-Lactate <-> NADH + Pyruvate + H+ | cytosol | 1.1.1.27 | (1590_._144_._peg_._1080 or 1590_._144_._peg_._2069 or 1590_._144_._peg_._323 or 1590_._144_._peg_._479 or 1590_._144_._peg_._950) or (1590_._144_._peg_._1080 or 1590_._144_._peg_._2069 or 1590_._144_._peg_._323 or 1590_._144_._peg_._479 or 1590_._144_._peg_._950) | -
pyruvate:thiamin diphosphate acetaldehydetransferase (decarboxylating) | Pyruvate + TPP + H+ -> CO2 + 2-Hydroxyethyl-ThPP | cytosol | 1.2.4.1, 2.2.1.6, 4.1.1.1 | 1590_._144_._peg_._873 or (1590_._144_._peg_._1903 and 1590_._144_._peg_._1904) | -
2-(alpha-Hydroxyethyl)thiamine diphosphate:lipoamide | Lipoamide + 2-Hydroxyethyl-ThPP <-> TPP + S-Acetyldihydrolipoamide | cytosol | 1.2.4.1 | 1590_._144_._peg_._1903 and 1590_._144_._peg_._1904 | -
acetyl-CoA:enzyme N6-(dihydrolipoyl)lysine S-acetyltransferase | Acetyl-CoA + Dihydrolipoamide <-> CoA + S-Acetyldihydrolipoamide | cytosol | 2.3.1.12 | 1590_._144_._peg_._1902 | -
D-glyceraldehyde-3-phosphate aldose-ketose-isomerase | Glyceraldehyde3-phosphate <-> Glycerone-phosphate | cytosol | 5.3.1.1 | 1590_._144_._peg_._662 | -
D-Glucose-1-phosphate:D-glucose-1-phosphate 6-phosphotransferase | 2 H+ + 2 Glucose-1-phosphate <-> D-Glucose + alpha-D-glucose-1,6-biphosphate | cytosol | 2.7.1.41 | 1590_._144_._peg_._225 | -
D-glucose 1-epimerase | D-Glucose <-> beta-D-Glucose | cytosol | 5.1.3.3 | 1590_._144_._peg_._3004 or 1590_._144_._peg_._693 | -
Arbutin 6-phosphate glucohydrolase | H2O + Arbutin-6P -> Quinol + beta-D-Glucose 6-phosphate | cytosol | 3.2.1.86 | (1590_._144_._peg_._1198 or 1590_._144_._peg_._2420 or 1590_._144_._peg_._2421 or 1590_._144_._peg_._2614 or 1590_._144_._peg_._2715 or 1590_._144_._peg_._3027 or 1590_._144_._peg_._3039 or 1590_._144_._peg_._3040 or 1590_._144_._peg_._411) or (1590_._144_._peg_._1198 or 1590_._144_._peg_._2420 or 1590_._144_._peg_._2421 or 1590_._144_._peg_._2614 or 1590_._144_._peg_._2715 or 1590_._144_._peg_._3027 or 1590_._144_._peg_._3039 or 1590_._144_._peg_._3040 or 1590_._144_._peg_._411) | -
2-Phospho-D-glycerate 2,3-phosphomutase | 2-Phospho-D-glycerate <-> 3-Phosphoglycerate | cytosol | 5.4.2.1, 5.4.2.11, 5.4.2.12 | 1590_._144_._peg_._2748 or 1590_._144_._peg_._542 | -
Ethanol:NAD+ oxidoreductase | NAD + Ethanol <-> NADH + H+ + Acetaldehyde | cytosol | 1.1.1.1, 1.1.1.71 | (1590_._144_._peg_._1430 or 1590_._144_._peg_._2505 or 1590_._144_._peg_._2651 or 1590_._144_._peg_._2734 or 1590_._144_._peg_._299 or 1590_._144_._peg_._3158) or (1590_._144_._peg_._1430 or 1590_._144_._peg_._2505 or 1590_._144_._peg_._2651 or 1590_._144_._peg_._2734 or 1590_._144_._peg_._299 or 1590_._144_._peg_._3158) | -
alpha-D-Glucose 1-phosphate 1,6-phosphomutase | Glucose-1-phosphate <-> D-glucose-6-phosphate | cytosol | 5.4.2.2, 5.4.2.5 | 1590_._144_._peg_._639 or (1590_._144_._peg_._27 or 1590_._144_._peg_._58) | -